One subsystem of EMBL GEMs Corynebacterium aurimucosum ATCC 700975, a genome-scale metabolic model of Corynebacterium aurimucosum ATCC 700975: 109 reactions and 93 genes.
The model file names no subsystems; reactions are grouped by the subsystem or pathway that their identifiers have in BiGG, VMH, KEGG or MetaCyc, so a group may be only a fragment of its pathway.

1. 4-amino-4-deoxychorismate synthase, EC 2.6.1.85
   Chorismate + L-Glutamine → 4-amino-4-deoxychorismate + L-Glutamate  (cytosol)
   Genes: pabB

2. 4-aminobenzoate synthase, EC 4.1.3.38
   4-amino-4-deoxychorismate → 4-Aminobenzoate + H+ + Pyruvate  (cytosol)
   Genes: mltG or CAURI_RS11345 or pabB

3. Dihydropteroate synthase, EC 2.5.1.15
   4-Aminobenzoate + 6-hydroxymethyl-dihydropterin pyrophosphate → Dihydropteroate + Diphosphate  (cytosol)
   Genes: WP_010187243.1 or folP

4. Dihydrofolate synthase, EC 6.3.2.17
   ATP + Dihydropteroate + L-Glutamate → ADP + 7,8-Dihydrofolate + H+ + Phosphate  (cytosol)
   Genes: folC

5. Dihydrofolate reductase, EC 1.5.1.3
   7,8-Dihydrofolate + H+ + NADPH ⇌ NADP+ + 5,6,7,8-Tetrahydrofolate  (cytosol)
   Genes: CAURI_RS04190

6. 1-deoxy-D-xylulose 5-phosphate synthase, EC 2.2.1.7
   Glyceraldehyde 3-phosphate + H+ + Pyruvate → CO2 + 1-deoxy-D-xylulose 5-phosphate  (cytosol)
   Genes: dxs

7. 1-deoxy-D-xylulose reductoisomerase, EC 1.1.1.267
   1-deoxy-D-xylulose 5-phosphate + H+ + NADPH → 2-C-methyl-D-erythritol 4-phosphate + NADP+  (cytosol)
   Genes: dxr

8. 2-C-methyl-D-erythritol 4-phosphate cytidylyltransferase, EC 2.7.7.60
   2-C-methyl-D-erythritol 4-phosphate + CTP + H+ → 4-(cytidine 5'-diphospho)-2-C-methyl-D-erythritol + Diphosphate  (cytosol)
   Genes: ispD

9. 4-(cytidine 5'-diphospho)-2-C-methyl-D-erythritol kinase, EC 2.7.1.148
   4-(cytidine 5'-diphospho)-2-C-methyl-D-erythritol + ATP → 2-phospho-4-(cytidine 5'-diphospho)-2-C-methyl-D-erythritol + ADP + H+  (cytosol)
   Genes: CAURI_RS04490

10. 2-C-methyl-D-erythritol 2,4-cyclodiphosphate synthase, EC 4.6.1.12
   2-phospho-4-(cytidine 5'-diphospho)-2-C-methyl-D-erythritol → 2-C-methyl-D-erythritol 2,4-cyclodiphosphate + CMP  (cytosol)
   Genes: ispF

11. 2C-methyl-D-erythritol 2,4 cyclodiphosphate dehydratase
   2-C-methyl-D-erythritol 2,4-cyclodiphosphate + NADH → 1-hydroxy-2-methyl-2-(E)-butenyl 4-diphosphate + H2O + NAD+  (cytosol)
   Genes: ispG

12. 1-hydroxy-2-methyl-2-(E)-butenyl 4-diphosphate reductase (dmpp), EC 1.17.1.2
   H+ + 1-hydroxy-2-methyl-2-(E)-butenyl 4-diphosphate + NADH → Dimethylallyl diphosphate + H2O + NAD+  (cytosol)
   Genes: WP_010187326.1 or rpsA

13. Dimethylallyltranstransferase, EC 2.5.1.1
   Dimethylallyl diphosphate + Isopentenyl diphosphate → Geranyl diphosphate + Diphosphate  (cytosol)
   Genes: CAURI_RS01910 or CAURI_RS08770

14. Geranyltranstransferase, EC 2.5.1.10
   Geranyl diphosphate + Isopentenyl diphosphate → Farnesyl diphosphate + Diphosphate  (cytosol)
   Genes: CAURI_RS04895 or CAURI_RS01910

15. Octaprenyl pyrophosphate synthase, EC 2.5.1.90
   Farnesyl diphosphate + 5 Isopentenyl diphosphate → All-trans-Octaprenyl diphosphate + 5 Diphosphate  (cytosol)
   Genes: CAURI_RS01910

16. 1,4-dihydroxy-2-naphthoate octaprenyltransferase
   1,4-Dihydroxy-2-naphthoate + All-trans-Octaprenyl diphosphate → 2-Demethylmenaquinone 8 + CO2 + H+ + Diphosphate  (cytosol)
   Genes: CAURI_RS01815

17. S-adenosylmethione:2-demethylmenaquinone methyltransferase
   2-Demethylmenaquinone 8 + S-Adenosyl-L-methionine → S-Adenosyl-L-homocysteine + H+ + Menaquinone 8  (cytosol)
   Genes: CAURI_RS07185

18. Isopentenyl-diphosphate D-isomerase, EC 5.3.3.2
   Isopentenyl diphosphate ⇌ Dimethylallyl diphosphate  (cytosol)
   Genes: idi

19. 1-hydroxy-2-methyl-2-(E)-butenyl 4-diphosphate reductase (ipdp), EC 1.17.1.2
   H+ + 1-hydroxy-2-methyl-2-(E)-butenyl 4-diphosphate + NADH → H2O + Isopentenyl diphosphate + NAD+  (cytosol)
   Genes: WP_010187326.1 or rpsA

20. Pyridoxine 5'-phosphate synthase
   1-deoxy-D-xylulose 5-phosphate + NAD+ + O-Phospho-4-hydroxy-L-threonine → CO2 + H+ + 2 H2O + NADH + Pyridoxine 5'-phosphate + Phosphate  (cytosol)

21. Pyridoxine 5-phosphate phosphatase, EC 3.1.3.74
   H2O + Pyridoxine 5'-phosphate → Phosphate + Pyridoxine  (cytosol)
   Genes: CAURI_RS09115 or pdxY

22. Thiazole phosphate synthesis
   ATP + L-Cysteine + 1-deoxy-D-xylulose 5-phosphate + L-Tyrosine → 4-Methyl-5-(2-phosphoethyl)-thiazole + L-Alanine + AMP + CO2 + H+ + H2O + Diphosphate + 4-Hydroxy-benzyl alcohol  (cytosol)
   Genes: thiO or CAURI_RS08240

23. Thiamine-phosphate diphosphorylase, EC 2.5.1.3
   2-Methyl-4-amino-5-hydroxymethylpyrimidine diphosphate + 4-Methyl-5-(2-phosphoethyl)-thiazole + H+ → Diphosphate + Thiamin monophosphate  (cytosol)
   Genes: CAURI_RS08225

24. Thiamine-phosphate kinase, EC 2.7.4.16
   ATP + Thiamin monophosphate → ADP + Thiamine diphosphate  (cytosol)
   Genes: WP_012715017.1

25. 2-oxoglutarate decarboxylase, EC 4.1.1.71
   2-Oxoglutarate + H+ + Thiamine diphosphate → CO2 + Succinate semialdehyde-thiamin diphosphate anion  (cytosol)
   Genes: menD

26. 2-succinyl-6-hydroxy-2,4-cyclohexadiene 1-carboxylate synthase
   Isochorismate + Succinate semialdehyde-thiamin diphosphate anion → 2-Succinyl-6-hydroxy-2,4-cyclohexadiene-1-carboxylate + Pyruvate + Thiamine diphosphate  (cytosol)
   Genes: menD

27. O-succinylbenzoate-CoA synthase, EC 4.2.1.113
   2-Succinyl-6-hydroxy-2,4-cyclohexadiene-1-carboxylate → H2O + O-Succinylbenzoate  (cytosol)
   Genes: CAURI_RS01870

28. O-succinylbenzoate-CoA ligase, EC 6.2.1.26
   ATP + CoA + O-Succinylbenzoate → AMP + Diphosphate + O-Succinylbenzoyl-CoA  (cytosol)
   Genes: menE

29. Naphthoate synthase, EC 4.1.3.36
   O-Succinylbenzoyl-CoA → CoA + 1,4-Dihydroxy-2-naphthoate  (cytosol)
   Genes: CAURI_RS01850

30. Thiamin pyrophosphatase, EC 3.6.1.15
   H2O + Thiamine diphosphate → H+ + Phosphate + Thiamin monophosphate  (cytosol)
   Genes: WP_010188049.1

31. Glutamyl-tRNA synthetase, EC 6.1.1.24
   ATP + L-Glutamate + TRNA (Glu) → AMP + L-Glutamyl-tRNA(Glu) + Diphosphate  (cytosol)
   Genes: WP_012714760.1

32. Glutamyl-tRNA reductase, EC 1.2.1.70
   L-Glutamyl-tRNA(Glu) + H+ + NADPH → L-Glutamate 1-semialdehyde + NADP+ + TRNA (Glu)  (cytosol)
   Genes: CAURI_RS01655

33. Glutamate-1-semialdehyde aminotransferase, EC 5.4.3.8
   L-Glutamate 1-semialdehyde ⇌ 5-Amino-4-oxopentanoate  (cytosol)
   Genes: hemL

34. Porphobilinogen synthase, EC 4.2.1.24
   2 5-Amino-4-oxopentanoate → H+ + 2 H2O + Porphobilinogen  (cytosol)
   Genes: hemB

35. Hydroxymethylbilane synthase, EC 4.3.1.8
   H2O + 4 Porphobilinogen → Hydroxymethylbilane + 4 Ammonium  (cytosol)
   Genes: hemC

36. Uroporphyrinogen-III synthase, EC 4.2.1.75
   Hydroxymethylbilane → H2O + Uroporphyrinogen III  (cytosol)
   Genes: CAURI_RS01665

37. Uroporphyrinogen methyltransferase, EC 2.1.1.107
   2 S-Adenosyl-L-methionine + Uroporphyrinogen III → 2 S-Adenosyl-L-homocysteine + Dihydrosirohydrochlorin + H+  (cytosol)
   Genes: cobA

38. Sirohydrochlorin dehydrogenase (NAD), EC 1.3.1.76
   Dihydrosirohydrochlorin + NAD+ → H+ + NADH + Sirohydrochlorin  (cytosol)
   Genes: cobA

39. Sirohydrochlorin ferrochelatase, EC 4.99.1.4
   Fe2+ + Sirohydrochlorin → 3 H+ + Siroheme  (cytosol)
   Genes: cobA

40. SHCHD3
   Dihydrosirohydrochlorin + NAD+ → H+ + NADH + Sirohydrochlorin 2  (cytosol)
   Genes: cobA

41. Uroporphyrinogen decarboxylase (uroporphyrinogen III), EC 4.1.1.37
   4 H+ + Uroporphyrinogen III → 4 CO2 + Coproporphyrinogen III  (cytosol)
   Genes: hemE

42. Coproporphyrinogen oxidase (O2 required), EC 1.3.3.3
   Coproporphyrinogen III + 2 H+ + O2 → 2 CO2 + 2 H2O + Protoporphyrinogen IX  (cytosol)
   Genes: WP_082218214.1

43. Protoporphyrinogen oxidase (aerobic), EC 1.3.3.4
   1.5 O2 + Protoporphyrinogen IX → 3 H2O + Protoporphyrin  (cytosol)
   Genes: prmC or CAURI_RS01690

44. Ferrochelatase, EC 4.99.1.1
   Fe2+ + Protoporphyrin → 2 H+ + Protoheme  (cytosol)
   Genes: CAURI_RS06470

45. O-Phospho-4-hydroxy-L-threonine:2-oxoglutarate aminotransferase, EC 2.6.1.52
   L-Glutamate + 2-Oxo-3-hydroxy-4-phosphobutanoate ⇌ 2-Oxoglutarate + O-Phospho-4-hydroxy-L-threonine  (cytosol)
   Genes: serC

46. 4-amino-2-methyl-5-phosphomethylpyrimidine synthetase
   5-amino-1-(5-phospho-D-ribosyl)imidazole + H2O + NAD+ → 4-Amino-2-methyl-5-phosphomethylpyrimidine + 2 Formate + 3 H+ + NADH  (cytosol)
   Genes: thiC

47. Phosphomethylpyrimidine kinase, EC 2.7.4.7
   4-Amino-2-methyl-5-phosphomethylpyrimidine + ATP → 2-Methyl-4-amino-5-hydroxymethylpyrimidine diphosphate + ADP  (cytosol)
   Genes: thiD

48. 2-Methyl-4-amino-5-hydroxymethylpyrimidine diphosphatase
   2-Methyl-4-amino-5-hydroxymethylpyrimidine diphosphate + H2O → 4-Amino-2-methyl-5-phosphomethylpyrimidine + H+ + Phosphate  (cytosol)
   Genes: WP_010188049.1

49. Biotin synthase (ala-L producing)
   L-Cysteine + Dethiobiotin → L-Alanine + Biotin + 2 H+  (cytosol)
   Genes: bioB

50. Biotin synthase, EC 2.8.1.6
   Dethiobiotin + 2 Sulfur ⇌ Biotin + Hydrogen sulfide  (cytosol)
   Genes: bioB

51. 3,4-Dihydroxy-2-butanone-4-phosphate synthase, EC 4.1.99.12
   D-Ribulose 5-phosphate → 3,4-dihydroxy-2-butanone 4-phosphate + Formate + H+  (cytosol)

52. Riboflavin synthase, EC 2.5.1.78
   4-(1-D-Ribitylamino)-5-aminouracil + 3,4-dihydroxy-2-butanone 4-phosphate → 6,7-Dimethyl-8-(1-D-ribityl)lumazine + 2 H2O + Phosphate  (cytosol)
   Genes: ribH and CAURI_RS06230

53. Riboflavin synthase, EC 2.5.1.9
   2 6,7-Dimethyl-8-(1-D-ribityl)lumazine → 4-(1-D-Ribitylamino)-5-aminouracil + Riboflavin  (cytosol)
   Genes: ribH and CAURI_RS06230

54. Riboflavin kinase, EC 2.7.1.26
   ATP + Riboflavin → ADP + FMN + H+  (cytosol)
   Genes: CAURI_RS07970

55. FMN adenylyltransferase, EC 2.7.7.2
   ATP + FMN + H+ → FAD + Diphosphate  (cytosol)
   Genes: CAURI_RS07970

56. FMN reductase, EC 1.5.1.42
   FMN + H+ + NADH → Reduced FMN + NAD+  (cytosol)
   Genes: CAURI_RS13490 or CAURI_RS07325 or WP_010190278.1

57. FMN reductase, EC 1.5.1.39
   FMN + H+ + NADPH → Reduced FMN + NADP+  (cytosol)
   Genes: CAURI_RS13490 or CAURI_RS07325

58. Erythrose 4-phosphate dehydrogenase, EC 1.2.1.72
   D-Erythrose 4-phosphate + H2O + NAD+ ⇌ 4-Phospho-D-erythronate + 2 H+ + NADH  (cytosol)
   Genes: gap

59. Erythronate 4-phosphate (4per) dehydrogenase, EC 1.1.1.290
   4-Phospho-D-erythronate + NAD+ ⇌ H+ + NADH + 2-Oxo-3-hydroxy-4-phosphobutanoate  (cytosol)

60. GDP diphosphokinase, EC 2.7.6.5
   ATP + GDP → AMP + H+ + Guanosine 3',5'-bis(diphosphate)  (cytosol)

61. Guanosine-3',5'-bis(diphosphate) 3'-diphosphatase, EC 3.1.7.2
   H2O + Guanosine 3',5'-bis(diphosphate) → GDP + Diphosphate  (cytosol)
   Genes: CAURI_RS04800

62. Glutathione oxidoreductase, EC 1.8.1.7
   Oxidized glutathione + H+ + NADPH ⇌ 2 Reduced glutathione + NADP+  (cytosol)
   Genes: mtr

63. GTP cyclohydrolase I, EC 3.5.4.16
   GTP + H2O → 2-Amino-4-hydroxy-6-(erythro-1,2,3-trihydroxypropyl)dihydropteridine triphosphate + Formate + H+  (cytosol)
   Genes: folE

64. Dihydroneopterin triphosphate pyrophosphatase, EC 3.6.1.67
   2-Amino-4-hydroxy-6-(erythro-1,2,3-trihydroxypropyl)dihydropteridine triphosphate + H2O → Dihydroneopterin monophosphate + H+ + Diphosphate  (cytosol)
   Genes: CAURI_RS06060 or CAURI_RS12985 or CAURI_RS00845 or CAURI_RS03675 or CAURI_RS05345

65. Dihydroneopterin monophosphate dephosphorylase, EC 3.6.1.-
   Dihydroneopterin monophosphate + H2O → Dihydroneopterin + Phosphate  (cytosol)
   Genes: CAURI_RS12985 or CAURI_RS12580 or CAURI_RS03675

66. Dihydroneopterin aldolase reversible, EC 4.1.2.25
   Dihydroneopterin ⇌ 6-hydroxymethyl dihydropterin + Glycolaldehyde  (cytosol)
   Genes: folB

67. 6-hydroxymethyl-dihydropterin pyrophosphokinase, EC 2.7.6.3
   6-hydroxymethyl dihydropterin + ATP → 6-hydroxymethyl-dihydropterin pyrophosphate + AMP + H+  (cytosol)

68. GTP cyclohydrolase II (25drapp), EC 3.5.4.25
   GTP + 3 H2O → 2,5-Diamino-6-(ribosylamino)-4-(3H)-pyrimidinone 5'-phosphate + Formate + 2 H+ + Diphosphate  (cytosol)

69. Diaminohydroxyphosphoribosylaminopryrimidine deaminase (25drapp), EC 3.5.4.26
   2,5-Diamino-6-(ribosylamino)-4-(3H)-pyrimidinone 5'-phosphate + H+ + H2O → 5-Amino-6-(5'-phosphoribosylamino)uracil + Ammonium  (cytosol)
   Genes: ribD

70. 5-amino-6-(5-phosphoribosylamino)uracil reductase, EC 1.1.1.193
   5-Amino-6-(5'-phosphoribosylamino)uracil + H+ + NADPH → 5-Amino-6-(5'-phosphoribitylamino)uracil + NADP+  (cytosol)
   Genes: CAURI_RS07545

71. Pyrimidine phosphatase, EC 3.1.3.-
   5-Amino-6-(5'-phosphoribitylamino)uracil + H2O → 4-(1-D-Ribitylamino)-5-aminouracil + Phosphate  (cytosol)

72. GTP diphosphokinase, EC 2.7.6.5
   ATP + GTP → AMP + Guanosine 3'-diphosphate 5'-triphosphate + H+  (cytosol)
   Genes: CAURI_RS07375 or CAURI_RS08525

73. Guanosine 3'-diphosphate 5'-triphosphate 3'-diphosphatase, EC 3.1.7.2
   Guanosine 3'-diphosphate 5'-triphosphate + H2O → GTP + Diphosphate  (cytosol)
   Genes: CAURI_RS04800

74. Hydroxymethylpyrimidine kinase (ATP), EC 2.7.1.49
   4-Amino-5-hydroxymethyl-2-methylpyrimidine + ATP → 4-Amino-2-methyl-5-phosphomethylpyrimidine + ADP + H+  (cytosol)
   Genes: thiD

75. Isochorismate synthase, EC 5.4.4.2
   Chorismate ⇌ Isochorismate  (cytosol)
   Genes: CAURI_RS05950

76. Isochorismatase, EC 3.3.2.1
   H2O + Isochorismate → 2,3-Dihydro-2,3-dihydroxybenzoate + Pyruvate  (cytosol)

77. 2,3-dihydro-2,3-dihydroxybenzoate dehydrogenase, EC 1.3.1.28
   2,3-Dihydro-2,3-dihydroxybenzoate + NAD+ ⇌ 2,3-Dihydroxybenzoate + H+ + NADH  (cytosol)

78. 2,3-dihydroxybenzoate adenylate synthase, EC 2.7.7.58
   2,3-Dihydroxybenzoate + ATP + H+ → (2,3-Dihydroxybenzoyl)adenylate + Diphosphate  (cytosol)

79. Enterochelin synthase
   3 (2,3-Dihydroxybenzoyl)adenylate + 3 L-seryl-AMP → 6 AMP + Enterochelin + 6 H+  (cytosol)

80. Lipoyl(octanoyl) transferase
   H+ + Octanoyl-ACP (n-C8:0ACP) → Acyl carrier protein + Octanoate (protein bound)  (cytosol)
   Genes: lipB

81. Lipoate synthase
   [4Fe-4S] iron-sulfur cluster + 2 S-Adenosyl-L-methionine + H+ + NAD+ + Octanoate (protein bound) → [2Fe-2S] iron-sulfur cluster + 2 5'-Deoxyadenosine + 2 Fe2+ + Lipoate (protein bound) + 2 L-Methionine + NADH  (cytosol)
   Genes: lipA

82. Biotin synthase
   [2Fe-2S] iron-sulfur cluster + S-Adenosyl-L-methionine + Dethiobiotin → [2Fe-1S] desulfurated iron-sulfur cluster + Biotin + 5'-Deoxyadenosine + H+ + L-Methionine  (cytosol)

83. ISC [2Fe-2S] regeneration
   [2Fe-1S] desulfurated iron-sulfur cluster + IscS with bound sulfur + IscU scaffold protein → 4 H+ + IscS sulfur acceptor protein + IscU with bound [2Fe-2S] cluster  (cytosol)

84. ISC Cysteine desulfuration
   L-Cysteine + IscS sulfur acceptor protein → L-Alanine + IscS with bound sulfur  (cytosol)
   Genes: CAURI_RS05705

85. ISC [2Fe-2S] Synthesis II
   FADH2 + 2 Fe2+ + 2 IscS with bound sulfur + IscU with bound [2Fe-2S] cluster → FAD + 6 H+ + 2 IscS sulfur acceptor protein + IscU with two bound [2Fe-2S] clusters  (cytosol)

86. ISC [4Fe-4S] Reduction
   FADH2 + 2 H+ + IscU with two bound [2Fe-2S] clusters → FAD + IscU with bound [4Fe-4S] cluster  (cytosol)
   Genes: sufU

87. ISC [4Fe-4S] Transfer
   4 H+ + IscU with bound [4Fe-4S] cluster → [4Fe-4S] iron-sulfur cluster + IscU scaffold protein  (cytosol)
   Genes: sufU and CAURI_RS08865

88. 5'-deoxyadenosine nuclosidase
   5'-Deoxyadenosine + H2O → 5'-deoxyribose + Adenine  (cytosol)

89. 3-methyl-2-oxobutanoate hydroxymethyltransferase, EC 2.1.2.11
   3-Methyl-2-oxobutanoate + H2O + 5,10-Methylenetetrahydrofolate → 2-Dehydropantoate + 5,6,7,8-Tetrahydrofolate  (cytosol)
   Genes: panB

90. 2-dehydropantoate 2-reductase, EC 1.1.1.169
   2-Dehydropantoate + H+ + NADPH → NADP+ + (R)-Pantoate  (cytosol)
   Genes: CAURI_RS11715

91. Pantothenate synthase, EC 6.3.2.1
   Beta-Alanine + ATP + (R)-Pantoate → AMP + H+ + (R)-Pantothenate + Diphosphate  (cytosol)
   Genes: panC or WP_049754644.1

92. Pantothenate kinase, EC 2.7.1.33
   ATP + (R)-Pantothenate → D-4'-Phosphopantothenate + ADP + H+  (cytosol)
   Genes: coaA

93. Phosphopantothenate-cysteine ligase, EC 6.3.2.5
   D-4'-Phosphopantothenate + CTP + L-Cysteine → N-((R)-4-Phosphopantothenoyl)-L-cysteine + CMP + H+ + Diphosphate  (cytosol)
   Genes: WP_012715021.1

94. Phosphopantothenoylcysteine decarboxylase, EC 4.1.1.36
   N-((R)-4-Phosphopantothenoyl)-L-cysteine + H+ → CO2 + Pantetheine 4'-phosphate  (cytosol)
   Genes: WP_012715021.1

95. Pantetheine-phosphate adenylyltransferase, EC 2.7.7.3
   ATP + H+ + Pantetheine 4'-phosphate → Dephospho-CoA + Diphosphate  (cytosol)
   Genes: coaD

96. Dephospho-CoA kinase, EC 2.7.1.24
   ATP + Dephospho-CoA → ADP + CoA + H+  (cytosol)
   Genes: coaE

97. NAD diphosphatase, EC 3.6.1.9
   H2O + NAD+ → AMP + 2 H+ + NMN  (cytosol)
   Genes: ligA or CAURI_RS03710

98. Nicotinamide-nucleotide adenylyltransferase, EC 2.7.7.18
   ATP + H+ + NMN → NAD+ + Diphosphate  (cytosol)

99. NAD kinase, EC 2.7.1.23
   ATP + NAD+ → ADP + H+ + NADP+  (cytosol)
   Genes: CAURI_RS06945

100. NAD nucleosidase, EC 3.5.1.-
   H2O + NAD+ → ADPribose + H+ + Nicotinamide  (cytosol)

101. Nicotinamidase, EC 3.5.1.19
   H2O + Nicotinamide → Nicotinate + Ammonium  (cytosol)
   Genes: CAURI_RS08895

102. Nicotinic acid mononucleotide pyrophosphorylase, EC 6.3.4.21
   ATP + H2O + Nicotinate + 5-Phospho-alpha-D-ribose 1-diphosphate → ADP + Nicotinate D-ribonucleotide + Phosphate + Diphosphate  (cytosol)
   Genes: CAURI_RS11030

103. NAD synthase (nh3), EC 6.3.1.5
   ATP + Deamino-NAD+ + Ammonium → AMP + H+ + NAD+ + Diphosphate  (cytosol)
   Genes: nadE

104. Octanoate non-lipoylated apo domain ligase
   ATP + H+ + Octanoate (n-C8:0) → AMP + Octanoate (protein bound) + Diphosphate  (cytosol)
   Genes: CAURI_RS05065

105. Pyridoxal kinase, EC 2.7.1.35
   ATP + Pyridoxal → ADP + H+ + Pyridoxal 5'-phosphate  (cytosol)

106. Ribosylnicotinamide kinase, EC 2.7.1.22
   ATP + N Ribosylnicotinamide C11H15N2O5 → ADP + H+ + NMN  (cytosol)
   Genes: CAURI_RS03405

107. (L-seryl)adenylate synthase
   ATP + H+ + L-Serine ⇌ Diphosphate + L-seryl-AMP  (cytosol)
   Genes: CAURI_RS11835 or WP_012468094.1

108. Hypothetical enyme, EC 3.1.3.74
   H2O + Pyridoxamine 5'-phosphate → Phosphate + Pyridoxamine  (cytosol)
   Genes: CAURI_RS09115

109. Pyridoxamine kinase, EC 2.7.1.35
   ATP + Pyridoxamine → ADP + H+ + Pyridoxamine 5'-phosphate  (cytosol)

Subsystem: Cofactor and Prosthetic Group Biosynthesis